# Cardiolipin Biosynthesis CL(10:0/a-15:0/17:0/25:0) (SMP0179625)

Organism: Homo sapiens
Category: Metabolite Pathway / Metabolic

## Summary
Cardiolipin (CL) is an important component of the inner mitochondrial membrane where it constitutes about 20% of the total lipid composition. It is essential for the optimal function of numerous enzymes that are involved in mitochondrial energy metabolism (Wikipedia). Cardiolipin biosynthesis occurs mainly in the mitochondria, but there also exists an alternative synthesis route for CDP-diacylglycerol that takes place in the endoplasmic reticulum. This second route may supplement this pathway. All membrane-localized enzymes are coloured dark green in the image. First, dihydroxyacetone phosphate (or glycerone phosphate) from glycolysis is used by the cytosolic enzyme glycerol-3-phosphate dehydrogenase [NAD(+)] to synthesize sn-glycerol 3-phosphate. Second, the mitochondrial outer membrane enzyme glycerol-3-phosphate acyltransferase esterifies an acyl-group to the sn-1 position of sn-glycerol 3-phosphate to form 1-acyl-sn-glycerol 3-phosphate (lysophosphatidic acid or LPA). Third, the enzyme 1-acyl-sn-glycerol-3-phosphate acyltransferase converts LPA into phosphatidic acid (PA or 1,2-diacyl-sn-glycerol 3-phosphate) by esterifying an acyl-group to the sn-2 position of the glycerol backbone. PA is then transferred to the inner mitochondrial membrane to continue cardiolipin synthesis. Fourth, magnesium-dependent phosphatidate cytidylyltransferase catalyzes the conversion of PA into CDP-diacylglycerol. Fifth, CDP-diacylglycerol--glycerol-3-phosphate 3-phosphatidyltransferase synthesizes phosphatidylglycerophosphate (PGP). Sixth, phosphatidylglycerophosphatase and protein-tyrosine phosphatase dephosphorylates PGP to form phosphatidylglycerol (PG). Last, cardiolipin synthase catalyzes the synthesis of cardiolipin by transferring a phosphatidyl group from a second CDP-diacylglycerol to PG. It requires a divalent metal cation cofactor.

## References
PMID 16678169, PMID 21173190, PMID 22409430, PMID 16460752, PMID 24549054, PMID 7772607, PMID 14702039, PMID 17974005